Pathway: Biosynthesis of secondary metabolites - Mycobacterium seoulense (part 2 of 3)
KEGG pathway mseo01110
Organism: Mycobacterium seoulense (Prokaryotes > Bacteria > Actinomycetota > Mycobacterium)
Projected from a reference pathway through KEGG orthologs, so not all of it need apply to this organism.

Tryptophan biosynthesis, chorismate => tryptophan (module M00023, partly present)
5. Indoleglycerol phosphate <=> L-Tryptophan. L-Serine + Indoleglycerol phosphate <=> L-Tryptophan + D-Glyceraldehyde 3-phosphate + H2O (R02722, EC 4.2.1.20). Catalysed by tryptophan synthase alpha chain: trpA (MSEO_10920); tryptophan synthase beta chain: trpB (MSEO_10910).

Trehalose biosynthesis, D-glucose-1P => trehalose (module M00565, partly present)
1. D-Glucose 1-phosphate <=> ADP-glucose. ATP + D-Glucose 1-phosphate <=> Diphosphate + ADP-glucose (R00948, EC 2.7.7.27). Catalysed by glucose-1-phosphate adenylyltransferase: glgC (MSEO_25630).
2. ADP-glucose <=> Amylose. Reaction R02421. No gene is listed for this step.
3. Amylose <=> Starch (R02110, EC 2.4.1.18). Catalysed by 1,4-alpha-glucan branching enzyme: glgB (MSEO_24430); 1,4-alpha-glucan branching enzyme: MSEO_03600.
4. Starch <=> Maltodextrin. Starch + n H2O <=> (n+1) Maltodextrin (R11261, EC 3.2.1.68). Catalysed by isoamylase: glgX_1 (MSEO_01300), glgX_2 (MSEO_10540).
5. Maltodextrin <=> 1-alpha-D-[(1->4)-alpha-D-Glucosyl](n-1)-alpha-D-glucopyranoside (R01824, EC 5.4.99.15). Catalysed by (1->4)-alpha-D-glucan 1-alpha-D-glucosylmutase: treY (MSEO_10530).
6. 1-alpha-D-[(1->4)-alpha-D-Glucosyl](n-1)-alpha-D-glucopyranoside <=> alpha,alpha-Trehalose. 1-alpha-D-[(1->4)-alpha-D-Glucosyl](n-1)-alpha-D-glucopyranoside + H2O <=> alpha,alpha-Trehalose + Maltodextrin (R11256, EC 3.2.1.141). Catalysed by maltooligosyltrehalose trehalohydrolase: treZ (MSEO_10520).

Phenylalanine biosynthesis, chorismate => phenylpyruvate => phenylalanine (module M00024, partly present)
1. Chorismate <=> Prephenate (R01715, EC 5.4.99.5). Catalysed by chorismate mutase: MSEO_14830, MSEO_28900.
2. Prephenate <=> Phenylpyruvate. Prephenate <=> Phenylpyruvate + H2O + CO2 (R01373, EC 4.2.1.51). Catalysed by prephenate dehydratase: pheA (MSEO_38380).
3. Phenylpyruvate <=> L-Phenylalanine. L-Phenylalanine + 2-Oxoglutarate <=> Phenylpyruvate + L-Glutamate (R00694, EC 2.6.1.9). Catalysed by histidinol-phosphate aminotransferase: hisC, MSEO_19310, pat, MSEO_48970.

Further reactions
Obtusifoliol <=> 4alpha-Methyl-5alpha-ergosta-8,14,24(28)-trien-3beta-ol. Obtusifoliol + 3 [Reduced NADPH---hemoprotein reductase] + 3 Oxygen <=> 4alpha-Methyl-5alpha-ergosta-8,14,24(28)-trien-3beta-ol + Formate + 3 [Oxidized NADPH---hemoprotein reductase] + 4 H2O (R05731, EC 1.14.14.154). Catalysed by sterol 14alpha-demethylase: MSEO_33450.
Lanosterol <=> 4,4-Dimethyl-5alpha-cholesta-8,14,24-trien-3beta-ol. Lanosterol + 3 [Reduced NADPH---hemoprotein reductase] + 3 Oxygen <=> 4,4-Dimethyl-5alpha-cholesta-8,14,24-trien-3beta-ol + Formate + 3 [Oxidized NADPH---hemoprotein reductase] + 4 H2O (R05640, EC 1.14.14.154). Catalysed by sterol 14alpha-demethylase: MSEO_33450.
OPC8-CoA <=> trans-2-Enoyl-OPC8-CoA. OPC8-CoA + FAD <=> trans-2-Enoyl-OPC8-CoA + FADH2 (R07888, EC 1.3.3.6). Catalysed by acyl-CoA oxidase: MSEO_21370.
3-Oxo-OPC8-CoA <=> OPC6-CoA. OPC6-CoA + Acetyl-CoA <=> CoA + 3-Oxo-OPC8-CoA (R07891, EC 2.3.1.16). Catalysed by acetyl-CoA acyltransferase: ltp1_1 (MSEO_05490), MSEO_20690, MSEO_26480, MSEO_30250, MSEO_31850, atoB (MSEO_32280), MSEO_51530.
OPC6-CoA <=> trans-2-Enoyl-OPC6-CoA. OPC6-CoA + FAD <=> trans-2-Enoyl-OPC6-CoA + FADH2 (R07892, EC 1.3.3.6). Catalysed by acyl-CoA oxidase: MSEO_21370.
3-Oxo-OPC6-CoA <=> OPC4-CoA. OPC4-CoA + Acetyl-CoA <=> CoA + 3-Oxo-OPC6-CoA (R07895, EC 2.3.1.16). Catalysed by acetyl-CoA acyltransferase: ltp1_1, MSEO_20690, MSEO_26480, MSEO_30250, MSEO_31850, atoB, MSEO_51530.
OPC4-CoA <=> trans-2-Enoyl-OPC4-CoA. OPC4-CoA + FAD <=> trans-2-Enoyl-OPC4-CoA + FADH2 (R07896, EC 1.3.3.6). Catalysed by acyl-CoA oxidase: MSEO_21370.
3-Oxo-OPC4-CoA <=> (+)-7-Isojasmonic acid CoA. (+)-7-Isojasmonic acid CoA + Acetyl-CoA <=> CoA + 3-Oxo-OPC4-CoA (R07899, EC 2.3.1.16). Catalysed by acetyl-CoA acyltransferase: ltp1_1, MSEO_20690, MSEO_26480, MSEO_30250, MSEO_31850, atoB, MSEO_51530.
2,3-Dimethyl-5-phytylquinol <=> gamma-Tocopherol (R07502, EC 5.5.1.24). Catalysed by tocopherol cyclase: MSEO_20150.
2-Methyl-6-phytylquinol <=> delta-Tocopherol (R07503, EC 5.5.1.24). Catalysed by tocopherol cyclase: MSEO_20150.
6-Geranylgeranyl-2,3-dimethylbenzene-1,4-diol <=> gamma-Tocotrienol. gamma-Tocotrienol <=> 6-Geranylgeranyl-2,3-dimethylbenzene-1,4-diol (R10624, EC 5.5.1.24). Catalysed by tocopherol cyclase: MSEO_20150.
6-Geranylgeranyl-2-methylbenzene-1,4-diol <=> delta-Tocotrienol. delta-Tocotrienol <=> 6-Geranylgeranyl-2-methylbenzene-1,4-diol (R10623, EC 5.5.1.24). Catalysed by tocopherol cyclase: MSEO_20150.
Acetyl-CoA <=> Acetoacetyl-CoA. 2 Acetyl-CoA <=> CoA + Acetoacetyl-CoA (R00238, EC 2.3.1.16, 2.3.1.9). Catalysed by acetyl-CoA C-acetyltransferase: MSEO_02670, MSEO_12950, MSEO_14460, MSEO_23890, MSEO_24160, fadA4 (MSEO_24450), fadA3 (MSEO_27290), MSEO_28840, MSEO_30640, fadA (MSEO_31170), ltp3 (MSEO_34040), MSEO_34250, fadA6 (MSEO_34410), fadA2 (MSEO_43420); acetyl-CoA acyltransferase: ltp1_1, MSEO_20690, MSEO_26480, MSEO_30250, MSEO_31850, atoB, MSEO_51530.
2-Phosphoglycolate <=> Glycolate. 2-Phosphoglycolate + H2O <=> Glycolate + Orthophosphate (R01334, EC 3.1.3.18). Catalysed by phosphoglycolate phosphatase: MSEO_19320.
Glycolate + Oxygen <=> Glyoxylate + Hydrogen peroxide (R00475, EC 1.1.3.15). Catalysed by glycolate dehydrogenase FAD-linked subunit: MSEO_20220, MSEO_25250.
Hydrogen peroxide <=> Oxygen. 2 Hydrogen peroxide <=> Oxygen + 2 H2O (R00009, EC 1.11.1.6). Catalysed by catalase: MSEO_07070, katA (MSEO_36260), MSEO_40490.
Glycine <=> L-Serine. 5,10-Methylenetetrahydrofolate + Glycine + H2O <=> Tetrahydrofolate + L-Serine (R00945, EC 2.1.2.1). Catalysed by glycine hydroxymethyltransferase: glyA1 (MSEO_27120).
Glycine <=> Ammonia. Glycine + Tetrahydrofolate + NAD+ <=> 5,10-Methylenetetrahydrofolate + Ammonia + CO2 + NADH + H+ (R01221, EC 1.4.1.27). Catalysed by glycine cleavage system P protein (glycine dehydrogenase): gcvP (MSEO_14140); dihydrolipoyl dehydrogenase: lpdC (MSEO_45980); glycine cleavage system T protein (aminomethyltransferase): gcvT (MSEO_18960); glycine cleavage system H protein: gcvH (MSEO_14090).
2-Methoxy-6-all-trans-polyprenyl-1,4-benzoquinol <=> 5-Methoxy-2-methyl-3-(all-trans-polyprenyl)benzene-1,4-diol. S-Adenosyl-L-methionine + 2-Methoxy-6-all-trans-polyprenyl-1,4-benzoquinol <=> S-Adenosyl-L-homocysteine + 5-Methoxy-2-methyl-3-(all-trans-polyprenyl)benzene-1,4-diol (R09737, EC 2.1.1.201). Catalysed by demethylmenaquinone methyltransferase / 2-methoxy-6-polyprenyl-1,4-benzoquinol methylase: menG.
D-Fructose 6-phosphate <=> D-Mannose 6-phosphate. D-Mannose 6-phosphate <=> D-Fructose 6-phosphate (R00772, EC 5.3.1.8). Catalysed by mannose-6-phosphate isomerase: manA (MSEO_51200).
D-Mannose 6-phosphate <=> D-Mannose 1-phosphate (R01818, EC 5.4.2.8). Catalysed by phosphomannomutase: MSEO_50480, MSEO_50490, manB (MSEO_51180).
D-Mannose 1-phosphate <=> GDP-mannose. GTP + D-Mannose 1-phosphate <=> Diphosphate + GDP-mannose (R00885, EC 2.7.7.13). Catalysed by mannose-1-phosphate guanylyltransferase: rmlA2 (MSEO_51090).
L-Galactose <=> L-Galactono-1,4-lactone. L-Galactose + NAD+ <=> L-Galactono-1,4-lactone + NADH + H+ (R07675, EC 1.1.1.122). Catalysed by D-threo-aldose 1-dehydrogenase: MSEO_28180.
Anthraniloyl-CoA <=> 2-Methylquinolin-4-ol. Anthraniloyl-CoA + 2 Malonyl-CoA <=> 2-Methylquinolin-4-ol + 3 CO2 + 3 CoA (R12049, EC 2.3.1.-). Catalysed by acyl carrier protein: MSEO_00960, acpM (MSEO_19560).
Indoleglycerol phosphate <=> Indole. Indoleglycerol phosphate <=> Indole + D-Glyceraldehyde 3-phosphate (R02340, EC 4.2.1.20). Catalysed by tryptophan synthase alpha chain: trpA; tryptophan synthase beta chain: trpB.
L-Methionine <=> S-Adenosyl-L-methionine. Orthophosphate + Diphosphate + S-Adenosyl-L-methionine <=> ATP + L-Methionine + H2O (R00177, EC 2.5.1.6). Catalysed by S-adenosylmethionine synthetase: metK (MSEO_08520).
Fe-coproporphyrin III <=> Heme. Fe-coproporphyrin III + 2 Hydrogen peroxide <=> Heme + 2 CO2 + 4 H2O (R11522, EC 1.3.98.5). Catalysed by hydrogen peroxide-dependent heme synthase: MSEO_06530.
L-Arogenate <=> L-Phenylalanine. L-Arogenate <=> L-Phenylalanine + H2O + CO2 (R00691, EC 4.2.1.51). Catalysed by prephenate dehydratase: pheA.
Lanosterol <=> 4,4-Dimethyl-5alpha-cholesta-8,14,24-trien-3beta-ol. Lanosterol + 6 Reduced ferredoxin + 6 H+ + 3 Oxygen <=> 4,4-Dimethyl-5alpha-cholesta-8,14,24-trien-3beta-ol + Formate + 6 Oxidized ferredoxin + 4 H2O (R12323, EC 1.14.15.36). Catalysed by sterol 14alpha-demethylase: MSEO_33450.
Acyl-carrier protein + Malonyl-CoA <=> Malonyl-[acyl-carrier protein]. Malonyl-CoA + Acyl-carrier protein <=> CoA + Malonyl-[acyl-carrier protein] (R01626, EC 2.3.1.39). Catalysed by [acyl-carrier-protein] S-malonyltransferase: fabD (MSEO_19550), fabD2 (MSEO_47950).
Links Long-chain acyl-[acyl-carrier protein] + Malonyl-[acyl-carrier protein] and Acyl-carrier protein + Long-chain 3-oxoacyl-[acyl-carrier protein]. Long-chain acyl-[acyl-carrier protein] + Malonyl-[acyl-carrier protein] <=> Long-chain 3-oxoacyl-[acyl-carrier protein] + CO2 + Acyl-carrier protein (R13258, EC 2.3.1.293). Catalysed by meromycolic acid 3-oxoacyl-[acyl-carrier protein] synthase I: kasA (MSEO_19570).
Links Very-long-chain acyl-[acyl-carrier protein] + Malonyl-[acyl-carrier protein] and Acyl-carrier protein + Very-long-chain 3-oxoacyl-[acyl-carrier protein]. Very-long-chain acyl-[acyl-carrier protein] + Malonyl-[acyl-carrier protein] <=> Very-long-chain 3-oxoacyl-[acyl-carrier protein] + CO2 + Acyl-carrier protein (R13262, EC 2.3.1.293). Catalysed by meromycolic acid 3-oxoacyl-[acyl-carrier protein] synthase I: kasA.
Ultra-long-chain mono-unsaturated acyl-[acyl-carrier protein] + Malonyl-[acyl-carrier protein] <=> Ultra-long-chain mono-unsaturated 3-oxo-fatty acyl-[acyl-carrier protein]. Ultra-long-chain mono-unsaturated acyl-[acyl-carrier protein] + Malonyl-[acyl-carrier protein] <=> Ultra-long-chain mono-unsaturated 3-oxo-fatty acyl-[acyl-carrier protein] + CO2 + Acyl-carrier protein (R13266, EC 2.3.1.293). Catalysed by meromycolic acid 3-oxoacyl-[acyl-carrier protein] synthase I: kasA.
Ultra-long-chain mono-unsaturated 3-oxo-fatty acyl-[acyl-carrier protein] <=> Ultra-long-chain mono-unsaturated (3R)-3-hydroxyacyl-[acyl-carrier protein]. Ultra-long-chain mono-unsaturated (3R)-3-hydroxyacyl-[acyl-carrier protein] + NADP+ <=> Ultra-long-chain mono-unsaturated 3-oxo-fatty acyl-[acyl-carrier protein] + NADPH + H+ (R13267, EC 1.1.1.-). Catalysed by meromycolic acid 3-oxoacyl-[acyl-carrier protein] reductase: fabG_1 (MSEO_09340).
Ultra-long-chain mono-unsaturated (3R)-3-hydroxyacyl-[acyl-carrier protein] <=> Ultra-long-chain mono-unsaturated trans-2-enoyl-[acyl-carrier protein]. Ultra-long-chain mono-unsaturated (3R)-3-hydroxyacyl-[acyl-carrier protein] <=> Ultra-long-chain mono-unsaturated trans-2-enoyl-[acyl-carrier protein] + H2O (R13268, EC 4.2.1.-). Catalysed by meromycolic acid (3R)-3-hydroxyacyl-[acyl-carrier protein] dehydratase HadA: MSEO_47790; meromycolic acid (3R)-3-hydroxyacyl-[acyl-carrier protein] dehydratase HadB: hadB (MSEO_47800); meromycolic acid (3R)-3-hydroxyacyl-[acyl-carrier protein] dehydratase HadAB: MSEO_39420.
Ultra-long-chain mono-unsaturated trans-2-enoyl-[acyl-carrier protein] <=> Ultra-long-chain mono-unsaturated acyl-[acyl-carrier protein]. Ultra-long-chain mono-unsaturated acyl-[acyl-carrier protein] + NAD+ <=> Ultra-long-chain mono-unsaturated trans-2-enoyl-[acyl-carrier protein] + NADH + H+ (R13269, EC 1.3.1.118). Catalysed by meromycolic acid enoyl-[acyl-carrier protein] reductase: inhA (MSEO_09350).
Ultra-long-chain di-unsaturated acyl-[acyl-carrier protein] + Malonyl-[acyl-carrier protein] <=> Ultra-long-chain di-unsaturated 3-oxo-fatty acyl-[acyl-carrier protein]. Ultra-long-chain di-unsaturated acyl-[acyl-carrier protein] + Malonyl-[acyl-carrier protein] <=> Ultra-long-chain di-unsaturated 3-oxo-fatty acyl-[acyl-carrier protein] + CO2 + Acyl-carrier protein (R13270, EC 2.3.1.294). Catalysed by meromycolic acid 3-oxoacyl-[acyl-carrier protein] synthase II: kasB_1 (MSEO_14160), kasB_2 (MSEO_19580).
Ultra-long-chain di-unsaturated 3-oxo-fatty acyl-[acyl-carrier protein] <=> Ultra-long-chain di-unsaturated (3R)-3-hydroxyacyl-[acyl-carrier protein]. Ultra-long-chain di-unsaturated (3R)-3-hydroxyacyl-[acyl-carrier protein] + NADP+ <=> Ultra-long-chain di-unsaturated 3-oxo-fatty acyl-[acyl-carrier protein] + NADPH + H+ (R13271, EC 1.1.1.-). Catalysed by meromycolic acid 3-oxoacyl-[acyl-carrier protein] reductase: fabG_1.
Ultra-long-chain di-unsaturated (3R)-3-hydroxyacyl-[acyl-carrier protein] <=> Ultra-long-chain di-unsaturated trans-2-enoyl-[acyl-carrier protein]. Ultra-long-chain di-unsaturated (3R)-3-hydroxyacyl-[acyl-carrier protein] <=> Ultra-long-chain di-unsaturated trans-2-enoyl-[acyl-carrier protein] + H2O (R13272, EC 4.2.1.-). Catalysed by meromycolic acid (3R)-3-hydroxyacyl-[acyl-carrier protein] dehydratase HadB: hadB; meromycolic acid (3R)-3-hydroxyacyl-[acyl-carrier protein] dehydratase HadC: MSEO_47810; meromycolic acid (3R)-3-hydroxyacyl-[acyl-carrier protein] dehydratase HadD: MSEO_46430.
Ultra-long-chain di-unsaturated trans-2-enoyl-[acyl-carrier protein] <=> Ultra-long-chain di-unsaturated acyl-[acyl-carrier protein]. Ultra-long-chain di-unsaturated acyl-[acyl-carrier protein] + NAD+ <=> Ultra-long-chain di-unsaturated trans-2-enoyl-[acyl-carrier protein] + NADH + H+ (R13273, EC 1.3.1.118). Catalysed by meromycolic acid enoyl-[acyl-carrier protein] reductase: inhA.
Acetyl-CoA <=> Malonyl-CoA. ATP + Acetyl-CoA + HCO3- <=> ADP + Orthophosphate + Malonyl-CoA (R00742, EC 6.4.1.2). Catalysed by acetyl-CoA/propionyl-CoA/long-chain acyl-CoA carboxylase, biotin carboxylase, biotin carboxyl carrier protein: accA3 (MSEO_50850); acetyl-CoA/propionyl-CoA carboxylase carboxyl transferase subunit: accD6 (MSEO_19590).
Acetaldehyde <=> Acetate. Acetaldehyde + NAD+ + H2O <=> Acetate + NADH + H+ (R00710, EC 1.2.1.3). Catalysed by aldehyde dehydrogenase (NAD+): MSEO_12090, MSEO_23400, MSEO_25790, MSEO_26540, MSEO_29660, MSEO_29920, MSEO_30390, MSEO_31510, aldA (MSEO_33410), MSEO_41400, MSEO_42000, MSEO_43100.
Acetate <=> Acetyl-CoA. ATP + Acetate + CoA <=> AMP + Diphosphate + Acetyl-CoA (R00235, EC 6.2.1.1). Catalysed by acetyl-CoA synthetase: acsA_1 (MSEO_01000), acsA_2 (MSEO_35630).
Propanoyl-CoA + Acetyl-CoA <=> 2-Methylacetoacetyl-CoA. Propanoyl-CoA + Acetyl-CoA <=> CoA + 2-Methylacetoacetyl-CoA (R00927, EC 2.3.1.16). Catalysed by acetyl-CoA acyltransferase: ltp1_1, MSEO_20690, MSEO_26480, MSEO_30250, MSEO_31850, atoB, MSEO_51530.
cis-beta-D-Glucosyl-2-hydroxycinnamate <=> cis-2-Hydroxycinnamate. cis-beta-D-Glucosyl-2-hydroxycinnamate + H2O <=> cis-2-Hydroxycinnamate + D-Glucose (R04998, EC 3.2.1.21). Catalysed by beta-glucosidase: bglS (MSEO_42700).
Acetaldehyde <=> Acetate. Acetaldehyde + NADP+ + H2O <=> Acetate + NADPH + H+ (R00711, EC 1.2.1.-). Catalysed by aldehyde dehydrogenase: MSEO_45940.
Malonyl-CoA <=> Dodecanoyl-[acyl-carrier protein]. Malonyl-CoA + Acetyl-CoA <=> Dodecanoyl-[acyl-carrier protein] (R11671). Catalysed by 3-oxoacyl-[acyl-carrier protein] reductase: MSEO_07000, MSEO_12660, MSEO_17580, MSEO_24020, fabG2 (MSEO_24170), MSEO_30140, MSEO_30300, MSEO_32010, MSEO_34430, MSEO_36950, MSEO_40690, fabG4 (MSEO_43410); [acyl-carrier-protein] S-malonyltransferase: fabD, fabD2.
Pyruvate <=> Phosphoenolpyruvate. ATP + Pyruvate + H2O <=> AMP + Phosphoenolpyruvate + Orthophosphate (R00199, EC 2.7.9.2). Catalysed by pyruvate, water dikinase: ppsA (MSEO_01200).
Pyruvate <=> Phosphoenolpyruvate. ATP + Pyruvate <=> ADP + Phosphoenolpyruvate (R00200, EC 2.7.1.40). Catalysed by pyruvate kinase: pykA (MSEO_10950), MSEO_40570.
Pyruvate <=> Acetyl-CoA. Pyruvate + CoA + NAD+ <=> Acetyl-CoA + CO2 + NADH + H+ (R00209, EC 1.2.1.104). Catalysed by pyruvate dehydrogenase E1 component subunit alpha: pdhA (MSEO_00990); pyruvate dehydrogenase E1 component subunit beta: acoB (MSEO_00980); pyruvate dehydrogenase E1 component: aceE (MSEO_19530); dihydrolipoyl dehydrogenase: lpdC; pyruvate dehydrogenase E2 component (dihydrolipoyllysine-residue acetyltransferase): MSEO_00970, MSEO_19030.
Pyruvate <=> Acetyl-CoA. 2 Reduced ferredoxin + Acetyl-CoA + CO2 + 2 H+ <=> 2 Oxidized ferredoxin + Pyruvate + CoA (R01196, EC 1.2.7.1, 1.2.7.11). Catalysed by 2-oxoglutarate/2-oxoacid ferredoxin oxidoreductase subunit alpha: MSEO_22680; 2-oxoglutarate/2-oxoacid ferredoxin oxidoreductase subunit beta: MSEO_22670; pyruvate-ferredoxin/flavodoxin oxidoreductase: nifJ-1 (MSEO_01220).
Oxaloacetate <=> Phosphoenolpyruvate. GTP + Oxaloacetate <=> GDP + Phosphoenolpyruvate + CO2 (R00431, EC 4.1.1.32). Catalysed by phosphoenolpyruvate carboxykinase (GTP): pckG (MSEO_42930).
Oxaloacetate <=> Phosphoenolpyruvate. ITP + Oxaloacetate <=> IDP + Phosphoenolpyruvate + CO2 (R00726, EC 4.1.1.32). Catalysed by phosphoenolpyruvate carboxykinase (GTP): pckG.
Sinapyl alcohol <=> Syringyl lignin (R03919, EC 1.11.1.21). Catalysed by catalase-peroxidase: katG2 (MSEO_16100).
Dopamine <=> 3,4-Dihydroxyphenylacetaldehyde. Dopamine + H2O + Oxygen <=> 3,4-Dihydroxyphenylacetaldehyde + Ammonia + Hydrogen peroxide (R04300, EC 1.4.3.4). Catalysed by monoamine oxidase: aofH (MSEO_01580), MSEO_26720.
L-Tyrosine <=> 3-(4-Hydroxyphenyl)pyruvate. L-Tyrosine + 2-Oxoglutarate <=> 3-(4-Hydroxyphenyl)pyruvate + L-Glutamate (R00734, EC 2.6.1.9). Catalysed by histidinol-phosphate aminotransferase: hisC, MSEO_19310, pat, MSEO_48970.
Coniferyl alcohol <=> Guaiacyl lignin (R02596, EC 1.11.1.21). Catalysed by catalase-peroxidase: katG2.
4-Coumaryl alcohol <=> p-Hydroxyphenyl lignin (R04007, EC 1.11.1.21). Catalysed by catalase-peroxidase: katG2.
Isopentenyl diphosphate + Geranyl diphosphate <=> 2-cis,6-trans-Farnesyl diphosphate. Geranyl diphosphate + Isopentenyl diphosphate <=> 2-cis,6-trans-Farnesyl diphosphate + Diphosphate (R08528, EC 2.5.1.68). Catalysed by short-chain Z-isoprenyl diphosphate synthase: MSEO_27160.
2-cis,6-trans-Farnesyl diphosphate <=> trans,octacis-Decaprenyl diphosphate. 2-cis,6-trans-Farnesyl diphosphate + 7 Isopentenyl diphosphate <=> trans,octacis-Decaprenyl diphosphate + 7 Diphosphate (R09244, EC 2.5.1.86). Catalysed by trans,polycis-decaprenyl diphosphate synthase: uppS (MSEO_21590).
Dimethylallyl diphosphate <=> tRNA containing 6-isopentenyladenosine. Dimethylallyl diphosphate + tRNA adenine <=> Diphosphate + tRNA containing 6-isopentenyladenosine (R01122, EC 2.5.1.75). Catalysed by tRNA dimethylallyltransferase: miaA (MSEO_06080).
Dimethylallyl diphosphate <=> 1-Hydroxy-2-methyl-2-butenyl 4-diphosphate. Dimethylallyl diphosphate + 2 Oxidized ferredoxin + H2O <=> 1-Hydroxy-2-methyl-2-butenyl 4-diphosphate + 2 Reduced ferredoxin + 2 H+ (R08210, EC 1.17.7.4). Catalysed by 4-hydroxy-3-methylbut-2-en-1-yl diphosphate reductase: ispH1.
Menaquinone <=> Menaquinol. Menaquinone + H+ + NADH <=> Menaquinol + NAD+ (R02964, EC 1.6.5.2). Catalysed by NAD(P)H dehydrogenase (quinone): wrbA (MSEO_03880).
2,3-Dihydroxybenzoate <=> Enterochelin. 6 ATP + 3 2,3-Dihydroxybenzoate + 3 L-Serine <=> Enterochelin + 6 AMP + 6 Diphosphate (R07644, EC 6.3.2.14). Catalysed by enterobactin synthetase component D / holo-[acyl-carrier protein] synthase: MSEO_05470.
Isochorismate <=> Salicylate. Isochorismate <=> Salicylate + Pyruvate (R06602, EC 4.2.99.21). Catalysed by salicylate synthetase: mbtI (MSEO_21920).
Phylloquinol <=> Phylloquinone. Phylloquinone + NADH + H+ <=> Phylloquinol + NAD+ (R03816, EC 1.6.5.2). Catalysed by NAD(P)H dehydrogenase (quinone): wrbA.
Diacetyl <=> (S)-Acetoin. Diacetyl + NADH + H+ <=> (S)-Acetoin + NAD+ (R09078, EC 1.1.1.304). Catalysed by meso-butanediol dehydrogenase / (S,S)-butanediol dehydrogenase / diacetyl reductase: MSEO_02500.
L-Valine <=> 3-Methyl-2-oxobutanoic acid. L-Valine + Pyruvate <=> 3-Methyl-2-oxobutanoic acid + L-Alanine (R01215, EC 2.6.1.66). Catalysed by alanine-synthesizing transaminase: aspC (MSEO_44600).
2-Oxoglutarate <=> Succinyl-CoA. 2 Reduced ferredoxin + Succinyl-CoA + CO2 + 2 H+ <=> 2 Oxidized ferredoxin + 2-Oxoglutarate + CoA (R01197, EC 1.2.7.11, 1.2.7.3). Catalysed by 2-oxoglutarate/2-oxoacid ferredoxin oxidoreductase subunit alpha: MSEO_22680; 2-oxoglutarate/2-oxoacid ferredoxin oxidoreductase subunit beta: MSEO_22670.
2-Oxoglutarate <=> Succinyl-CoA. 2-Oxoglutarate + CoA + NAD+ <=> Succinyl-CoA + CO2 + NADH + H+ (R08549, EC 1.2.1.105). Catalysed by dihydrolipoyl dehydrogenase: lpdC; multifunctional 2-oxoglutarate metabolism enzyme: kgd (MSEO_25340).
L-Glutamate <=> 2-Oxoglutarate. 2 L-Glutamate + NADP+ <=> L-Glutamine + 2-Oxoglutarate + NADPH + H+ (R00114, EC 1.4.1.13). Catalysed by glutamate synthase (NADPH) large chain: gltB (MSEO_38590); glutamate synthase (NADPH) small chain: gltD (MSEO_38580).
L-Glutamate <=> L-Glutamyl 5-phosphate. ATP + L-Glutamate <=> ADP + L-Glutamyl 5-phosphate (R00239, EC 2.7.2.11). Catalysed by glutamate 5-kinase: proB (MSEO_22550).
L-Glutamate <=> N-Acetyl-L-glutamate. Acetyl-CoA + L-Glutamate <=> CoA + N-Acetyl-L-glutamate (R00259, EC 2.3.1.1). Catalysed by amino-acid N-acetyltransferase: MSEO_05920; glutamate N-acetyltransferase / amino-acid N-acetyltransferase: argJ (MSEO_11410); N-acetylglutamate synthase: MSEO_45560.
N-Acetyl-L-glutamate <=> N-Acetyl-L-glutamate 5-phosphate. ATP + N-Acetyl-L-glutamate <=> ADP + N-Acetyl-L-glutamate 5-phosphate (R02649, EC 2.7.2.8). Catalysed by acetylglutamate kinase: argB (MSEO_11420).
Uroporphyrinogen I <=> Coproporphyrinogen I. Uroporphyrinogen I <=> Coproporphyrinogen I + 4 CO2 (R04972, EC 4.1.1.37). Catalysed by uroporphyrinogen decarboxylase: hemE.
Coproporphyrinogen III <=> Coproporphyrin III. Coproporphyrinogen III + 3 Oxygen <=> Coproporphyrin III + 3 Hydrogen peroxide (R04178, EC 1.3.3.15). Catalysed by protoporphyrinogen/coproporphyrinogen III oxidase: hemY.
Protoporphyrin <=> Magnesium protoporphyrin. ATP + Protoporphyrin + Magnesium cation + H2O <=> ADP + Orthophosphate + Magnesium protoporphyrin + 2 H+ (R03877, EC 6.6.1.1). Catalysed by magnesium chelatase subunit D: MSEO_05260; magnesium chelatase subunit I: MSEO_28780.
Heme <=> Heme O. Heme + H2O + trans,trans-Farnesyl diphosphate <=> Heme O + Diphosphate (R07411, EC 2.5.1.141). Catalysed by heme o synthase: ctaB (MSEO_09020).
Heme O <=> Heme A. Heme O + H2O + 2 Acceptor <=> Heme A + 2 Reduced acceptor (R07412, EC 1.17.99.9). Catalysed by heme a synthase: MSEO_09050.
Heme <=> Biliverdin-IX-delta. Heme + 3 Reduced acceptor + 3 Oxygen <=> Biliverdin-IX-delta + CO + Fe2+ + 3 Acceptor + 3 H2O (R11816, EC 1.14.99.58). Catalysed by heme oxygenase (biliverdin-IX-beta and delta-forming): MSEO_09090.
3-Phospho-D-glycerate <=> 3-Phospho-D-glyceroyl phosphate. ATP + 3-Phospho-D-glycerate <=> ADP + 3-Phospho-D-glyceroyl phosphate (R01512, EC 2.7.2.3). Catalysed by phosphoglycerate kinase: pgk (MSEO_08910).
3-Phospho-D-glycerate <=> 3-Phosphonooxypyruvate. 3-Phospho-D-glycerate + NAD+ <=> 3-Phosphonooxypyruvate + NADH + H+ (R01513, EC 1.1.1.95). Catalysed by D-3-phosphoglycerate dehydrogenase / 2-oxoglutarate reductase: serA_1 (MSEO_03890), serA2 (MSEO_48800).
L-Serine <=> Pyruvate. L-Serine <=> Pyruvate + Ammonia (R00220, EC 4.3.1.19). Catalysed by threonine dehydratase: ilvA (MSEO_10480).
L-Serine <=> O-Phospho-L-serine. O-Phospho-L-serine + H2O <=> L-Serine + Orthophosphate (R00582, EC 3.1.3.3). Catalysed by phosphoserine phosphatase: serB2 (MSEO_03240).
O-Phospho-L-serine <=> 3-Phosphonooxypyruvate. O-Phospho-L-serine + 2-Oxoglutarate <=> 3-Phosphonooxypyruvate + L-Glutamate (R04173, EC 2.6.1.52). Catalysed by phosphoserine aminotransferase: serC (MSEO_30860).
L-Serine <=> L-Cysteine. L-Serine + Hydrogen sulfide <=> L-Cysteine + H2O (R00891, EC 4.2.1.22). Catalysed by cystathionine beta-synthase: cbs (MSEO_27260).
L-Serine <=> L-Cystathionine. L-Serine + L-Homocysteine <=> L-Cystathionine + H2O (R01290, EC 4.2.1.22). Catalysed by cystathionine beta-synthase: cbs.
L-Cystathionine <=> L-Homocysteine. L-Cystathionine + H2O <=> L-Homocysteine + Ammonia + Pyruvate (R01286, EC 4.4.1.13). Catalysed by cysteine-S-conjugate beta-lyase: MSEO_20640.
L-Homocysteine <=> L-Methionine. 5-Methyltetrahydrofolate + L-Homocysteine <=> Tetrahydrofolate + L-Methionine (R00946, EC 2.1.1.13). Catalysed by 5-methyltetrahydrofolate--homocysteine methyltransferase: MSEO_18130.
2-(2'-Methylthio)ethylmalic acid <=> 3-(2'-Methylthio)ethylmalic acid (R08620, EC 4.2.1.170). Catalysed by 3-isopropylmalate/(R)-2-methylmalate dehydratase large subunit: leuC_1, leuC_2.
2-Oxo-5-methylthiopentanoic acid <=> Homomethionine. 2-Oxo-5-methylthiopentanoic acid + L-Amino acid <=> Homomethionine + 2-Oxo acid (R08622, EC 2.6.1.-). Catalysed by branched-chain amino acid aminotransferase: ilvE.
L-Homocysteine <=> L-Methionine. 5-Methyltetrahydropteroyltri-L-glutamate + L-Homocysteine <=> Tetrahydropteroyltri-L-glutamate + L-Methionine (R04405, EC 2.1.1.14). Catalysed by 5-methyltetrahydropteroyltriglutamate--homocysteine methyltransferase: metE (MSEO_26680).
L-Homocysteine <=> L-Methionine. S-Methyl-L-methionine + L-Homocysteine <=> 2 L-Methionine (R11063, EC 2.1.1.10). Catalysed by homocysteine S-methyltransferase: mmuM (MSEO_22710).
D-Glycerate <=> 2-Phospho-D-glycerate. D-Glycerate + ATP <=> 2-Phospho-D-glycerate + ADP (R08572, EC 2.7.1.165). Catalysed by glycerate 2-kinase: MSEO_18900.
2-Phospho-D-glycerate <=> Phosphoenolpyruvate. 2-Phospho-D-glycerate <=> Phosphoenolpyruvate + H2O (R00658, EC 4.2.1.11). Catalysed by enolase 1/2/3: eno (MSEO_27780).
2-Phospho-D-glycerate <=> 3-Phospho-D-glycerate (R01518, EC 5.4.2.11). Catalysed by 2,3-bisphosphoglycerate-dependent phosphoglycerate mutase: gpmA (MSEO_46230).
Ammonia <=> L-Glutamine. L-Glutamine + H2O <=> L-Glutamate + Ammonia (R00256, EC 3.5.1.2, 6.3.5.5). Catalysed by carbamoyl-phosphate synthase large subunit: carB; carbamoyl-phosphate synthase small subunit: carA; phosphoribosylformylglycinamidine synthase subunit PurQ / glutaminase: purQ (MSEO_33170).
L-Proline <=> (S)-1-Pyrroline-5-carboxylate. L-Proline + NAD+ <=> (S)-1-Pyrroline-5-carboxylate + NADH + H+ (R01248, EC 1.5.1.2). Catalysed by pyrroline-5-carboxylate reductase: proC (MSEO_46380).
L-Proline <=> (S)-1-Pyrroline-5-carboxylate. L-Proline + NADP+ <=> (S)-1-Pyrroline-5-carboxylate + NADPH + H+ (R01251, EC 1.5.1.2). Catalysed by pyrroline-5-carboxylate reductase: proC.
L-Proline <=> (S)-1-Pyrroline-5-carboxylate. L-Proline + Quinone <=> (S)-1-Pyrroline-5-carboxylate + Hydroquinone (R01253, EC 1.5.5.2). Catalysed by proline dehydrogenase: MSEO_25890.
ATP + Glycerol <=> ADP + sn-Glycerol 3-phosphate (R00847, EC 2.7.1.30). Catalysed by glycerol kinase: glpK (MSEO_36170).
Links sn-Glycerol 3-phosphate and Glycerol. sn-Glycerol 3-phosphate + H2O <=> Glycerol + Orthophosphate (R00841, EC 3.1.3.21). Catalysed by glycerol-1-phosphatase: MSEO_11760.
Links 1-Acylglycerol and Glycerol. 1-Acylglycerol + H2O <=> Glycerol + Fatty acid (R01351, EC 3.1.1.23). Catalysed by acylglycerol lipase: MSEO_42670.
Links D-Glyceraldehyde and D-Glycerate. D-Glyceraldehyde + NAD+ + H2O <=> D-Glycerate + NADH + H+ (R01752, EC 1.2.1.3). Catalysed by aldehyde dehydrogenase (NAD+): MSEO_12090, MSEO_23400, MSEO_25790, MSEO_26540, MSEO_29660, MSEO_29920, MSEO_30390, MSEO_31510, aldA, MSEO_41400, MSEO_42000, MSEO_43100.
Links Triacylglycerol and 1,2-Diacyl-sn-glycerol. Triacylglycerol + H2O <=> 1,2-Diacyl-sn-glycerol + Fatty acid (R02250, EC 3.1.1.3). Catalysed by triacylglycerol lipase: MSEO_15040.
CDP-diacylglycerol <=> Phosphatidylserine. CDP-diacylglycerol + L-Serine <=> CMP + Phosphatidylserine (R01800, EC 2.7.8.8). Catalysed by CDP-diacylglycerol---serine O-phosphatidyltransferase: pssA (MSEO_45690).
Phosphatidylserine <=> Phosphatidylethanolamine. Phosphatidylserine <=> Phosphatidylethanolamine + CO2 (R02055, EC 4.1.1.65). Catalysed by phosphatidylserine decarboxylase: MSEO_37330, psd (MSEO_45700).
Phosphatidate <=> CDP-diacylglycerol. CTP + Phosphatidate <=> Diphosphate + CDP-diacylglycerol (R01799, EC 2.7.7.41). Catalysed by phosphatidate cytidylyltransferase: cdsA (MSEO_04810).
Phosphatidate <=> 1-Acyl-sn-glycerol 3-phosphate. Phosphatidate + CoA <=> 1-Acyl-sn-glycerol 3-phosphate + Acyl-CoA (R02241, EC 2.3.1.51). Catalysed by 1-acyl-sn-glycerol-3-phosphate acyltransferase: MSEO_18620.
1,2-Diacyl-sn-glycerol <=> Phosphatidate. ATP + 1,2-Diacyl-sn-glycerol <=> ADP + Phosphatidate (R02240, EC 2.7.1.107). Catalysed by diacylglycerol kinase (ATP): MSEO_19640.
Links Triacylglycerol and 1,2-Diacyl-sn-glycerol. Triacylglycerol + CoA <=> 1,2-Diacyl-sn-glycerol + Acyl-CoA (R02251, EC 2.3.1.20). Catalysed by wax synthase / diacylglycerol O-acyltransferase: MSEO_01240, MSEO_07420, MSEO_08770, MSEO_12800, MSEO_13600, MSEO_19410, MSEO_22950, MSEO_26500, MSEO_33160, tgs4 (MSEO_36710), MSEO_36860, MSEO_43050, MSEO_49920, tgs3 (MSEO_51420); diacylglycerol O-acyltransferase / trehalose O-mycolyltransferase / mycolyltransferase Ag85: fbpB (MSEO_14850), fbpA (MSEO_38070), fbpC (MSEO_41560).
ADP <=> ATP. ATP + NDP <=> ADP + Nucleoside triphosphate (R00331, EC 2.7.4.6). Catalysed by nucleoside-diphosphate kinase: ndkA (MSEO_22600).
L-Ornithine <=> L-Glutamate 5-semialdehyde. L-Ornithine + 2-Oxoglutarate <=> L-Glutamate 5-semialdehyde + L-Glutamate (R00667, EC 2.6.1.13). Catalysed by ornithine--oxo-acid transaminase: rocD (MSEO_21270).
L-Glutamate 5-semialdehyde <=> L-Glutamyl 5-phosphate. L-Glutamate 5-semialdehyde + Orthophosphate + NADP+ <=> L-Glutamyl 5-phosphate + NADPH + H+ (R03313, EC 1.2.1.41). Catalysed by glutamate-5-semialdehyde dehydrogenase: proA (MSEO_22360).
N-Acetyl-L-glutamate 5-semialdehyde <=> N-Acetyl-L-glutamate 5-phosphate. N-Acetyl-L-glutamate 5-semialdehyde + Orthophosphate + NADP+ <=> N-Acetyl-L-glutamate 5-phosphate + NADPH + H+ (R03443, EC 1.2.1.38). Catalysed by N-acetyl-gamma-glutamyl-phosphate reductase: argC (MSEO_11400).
S-Adenosylmethioninamine + Putrescine <=> Spermidine. S-Adenosylmethioninamine + Putrescine <=> 5'-Methylthioadenosine + Spermidine (R01920, EC 2.5.1.16). Catalysed by spermidine synthase: speE (MSEO_07680).
sn-Glycerol 3-phosphate <=> Glycerone phosphate. sn-Glycerol 3-phosphate + NAD+ <=> Glycerone phosphate + NADH + H+ (R00842, EC 1.1.1.94). Catalysed by glycerol-3-phosphate dehydrogenase (NAD(P)+): gpsA (MSEO_04020), gpsA2 (MSEO_47190).
sn-Glycerol 3-phosphate <=> Glycerone phosphate. sn-Glycerol 3-phosphate + NADP+ <=> Glycerone phosphate + NADPH + H+ (R00844, EC 1.1.1.94). Catalysed by glycerol-3-phosphate dehydrogenase (NAD(P)+): gpsA, gpsA2.
sn-Glycerol 3-phosphate <=> Glycerone phosphate. sn-Glycerol 3-phosphate + FAD <=> Glycerone phosphate + FADH2 (R00848, EC 1.1.5.3). Catalysed by glycerol-3-phosphate dehydrogenase: glpD1 (MSEO_19610), glpD2 (MSEO_50560).
